One subsystem of Path2Models BMID000000142086, a genome-scale metabolic model of Micavibrio aeruginosavorus EPB: 1 reaction and 1 gene.
The model assigns no subsystems; reactions are grouped by the KEGG pathway of their KEGG reaction, so a group may be only a fragment of its pathway. Arrows are two-way because the pipeline did not curate directions.

1. R03966, EC 5.3.2.-, 5.3.2.6
   (3E)-2-oxohex-3-enedioate <-> (3E)-2-oxohex-3-enedioate  (intracellular)
   Genes: A11S_1833
   KEGG R03966

Subsystem: Dioxin degradation